De Novo Triacylglycerol Biosynthesis TG(10:0/13:0/a-25:0) (SMP0031739, PW032638)

Organism: Homo sapiens
Category: Metabolic

Summary
A triglyceride (TG, triacylglycerol, TAG, or triacylglyceride) is an ester derived from glycerol and three fatty acids. Triglycerides are the main constituents of body fat in humans and other animals, as well as vegetable fat. They are also present in the blood to enable the bidirectional transference of adipose fat and blood glucose from the liver, and are a major component of human skin oils. (Wikipedia) De novo biosynthesis of triglycerides is also known as the phosphatidic acid pathway, and it is mainly associated with the liver and adipose tissue. All membrane-localized enzymes are coloured dark green in the image. First, dihydroxyacetone phosphate (or glycerone phosphate) from glycolysis is used by the cytosolic enzyme glycerol-3-phosphate dehydrogenase [NAD(+)] to synthesize sn-glycerol 3-phosphate. Second, the mitochondrial outer membrane enzyme glycerol-3-phosphate acyltransferase esterifies an acyl-group to the sn-1 position of sn-glycerol 3-phosphate to form 1-acyl-sn-glycerol 3-phosphate (lysophosphatidic acid or LPA). The next three steps are localized to the endoplasmic reticulum membrane. The enzyme 1-acyl-sn-glycerol-3-phosphate acyltransferase converts LPA into phosphatidic acid (1,2-diacyl-sn-glycerol 3-phosphate) by esterifying an acyl-group to the sn-2 position of the glycerol backbone. Next, magnesium-dependent phosphatidate phosphatase catalyzes the conversion of phosphatidic acid into diacylglycerol. Last, the enzyme diacylglycerol O-acyltransferase synthesizes triacylglycerol from diacylglycerol and a fatty acyl-CoA.

Proteins
Glycerol-3-phosphate acyltransferase 1, mitochondrial (GPAM, Q9HCL2); Glycerol-3-phosphate dehydrogenase [NAD(+)], cytoplasmic (GPD1, P21695); 1-acyl-sn-glycerol-3-phosphate acyltransferase alpha (AGPAT1, Q99943); Diacylglycerol O-acyltransferase 1 (DGAT1, O75907); Phosphatidate phosphatase LPIN1 (LPIN1, Q14693)

Metabolites
Anteisopentacosanoyl-CoA; Coenzyme A; DG(10:0/13:0/0:0); Decanoyl-CoA; Dihydroxyacetone phosphate; Glycerol 3-phosphate; Hydrogen Ion; LPA(10:0/0:0); NAD; NADH; PA(10:0/13:0); Phosphate; TG(10:0/13:0/a-25:0); Tridecanoyl-CoA; Water

Reactions
1. NADH + Dihydroxyacetone phosphate + Hydrogen Ion => NAD + Glycerol 3-phosphate; catalysed by Glycerol-3-phosphate dehydrogenase [NAD(+)], cytoplasmic (GPD1)
2. Decanoyl-CoA + Glycerol 3-phosphate => Coenzyme A + LPA(10:0/0:0); catalysed by Glycerol-3-phosphate acyltransferase 1, mitochondrial (GPAM)
3. Tridecanoyl-CoA + LPA(10:0/0:0) => Coenzyme A + PA(10:0/13:0); catalysed by 1-acyl-sn-glycerol-3-phosphate acyltransferase alpha (AGPAT1)
4. Water + PA(10:0/13:0) => DG(10:0/13:0/0:0) + Phosphate; catalysed by Phosphatidate phosphatase LPIN1 (LPIN1)
5. DG(10:0/13:0/0:0) + Anteisopentacosanoyl-CoA => Coenzyme A + TG(10:0/13:0/a-25:0); catalysed by Diacylglycerol O-acyltransferase 1 (DGAT1)

Linked pathways
Glycolysis via Dihydroxyacetone phosphate

References
PMID 18238778, PMID 21873652, PMID 16214399, PMID 8944226, PMID 24549054, PMID 7772607, PMID 14702039, PMID 17974005